AGORA2 Bacteroides sp 20 3: Propanoate metabolism
Organism: Bacteroides sp 20 3
5 reactions and 8 genes.

- Succinyl-CoA <-> (R)-methylmalonyl-CoA(5-) in the cytosol. Methylmalonyl-CoA mutase (EC 5.4.99.2), encoded by 469591.4.peg.4407 and 469591.4.peg.4408.
- (R)-methylmalonyl-CoA(5-) <-> (S)-methylmalonyl-CoA(5-) in the cytosol. methylmalonyl-CoA epimerase (EC 5.1.99.1), encoded by 469591.4.peg.1084.
- 2-Oxobutanoate + CoA -> Formate + Propanoyl-CoA in the cytosol. 2-Oxobutanoate formate lyase (EC 2.3.1.54), encoded by 469591.4.peg.1806 or 469591.4.peg.268 or 469591.4.peg.3009.
- phosphate + Propanoyl-CoA -> CoA + Propanoyl phosphate in the cytosol. Phosphate acetyltransferase (EC 2.3.1.8), encoded by 469591.4.peg.243.
- ADP + Propanoyl phosphate <-> ATP + Propionate in the cytosol. Propionate kinase (EC 2.7.2.1), encoded by 469591.4.peg.244.